Glycolysis / Gluconeogenesis in Achromobacter xylosoxidans
Subsystem of Achromobacter xylosoxidans GCA_001299035.1 (cristalzucsd/Achromobacter_xylosoxidans), a genome-scale metabolic model of Achromobacter xylosoxidans. It holds 19 reactions and 24 genes.
The model file names no subsystems; reactions are grouped by the subsystem or pathway that their identifiers have in BiGG, VMH, KEGG or MetaCyc, so a group may be only a fragment of its pathway.

1. Fructose-bisphosphatase, EC 3.1.3.11
   D-Fructose 1,6-bisphosphate + H2O => Phosphate + D-Fructose 6-phosphate  (cytoplasm)
   Genes: G_CUI98131__46__1

2. Glucose-6-phosphate isomerase, EC 5.3.1.9
   D-Glucose 6-phosphate <=> D-Fructose 6-phosphate  (cytoplasm)
   Genes: G_CUI27206__46__1 or G_CUI81282__46__1

3. Fructose 6-phosphate aldolase, EC 4.1.2
   D-Fructose 6-phosphate <=> Glyceraldehyde 3-phosphate + Dihydroxyacetone  (cytoplasm)
   Genes: G_CUI44344__46__1

4. Fructose-bisphosphate aldolase, EC 4.1.2.13
   D-Fructose 1,6-bisphosphate <=> Dihydroxyacetone phosphate + Glyceraldehyde 3-phosphate  (cytoplasm)
   Genes: G_CUI73671__46__1

5. Triose-phosphate isomerase, EC 5.3.1.1
   Dihydroxyacetone phosphate <=> Glyceraldehyde 3-phosphate  (cytoplasm)
   Genes: G_CUJ11275__46__1

6. Glyceraldehyde-3-phosphate dehydrogenase, EC 1.2.1.12, 1.2.1.59
   NAD+ + Glyceraldehyde 3-phosphate + Phosphate <=> 3-Phospho-D-glyceroyl phosphate + H+ + NADH  (cytoplasm)
   Genes: G_CUI74988__46__1

7. Phosphoglycerate kinase, EC 2.7.2.3
   3-Phospho-D-glycerate + ATP <=> 3-Phospho-D-glyceroyl phosphate + ADP  (cytoplasm)
   Genes: G_CUI74958__46__1

8. Glucose-1-phosphate adenylyltransferase, EC 2.7.7.27
   H+ + ATP + D-Glucose 1-phosphate => ADPglucose + Diphosphate  (cytoplasm)

9. Glycogen synthase (ADPGlc), EC 2.4.1.21
   ADPglucose => H+ + ADP + Glycogen  (cytoplasm)
   Genes: G_CUI29835__46__1

10. 1,4-alpha-glucan branching enzyme (glycogen -> bglycogen), EC 2.4.1.18
   Glycogen => Branching glycogen  (cytoplasm)
   Genes: G_CUI29758__46__1

11. Glycogen debranching enzyme (bglycogen -> glycogen), EC 2.4.1.18
   Branching glycogen => Glycogen  (cytoplasm)
   Genes: G_CUI29758__46__1

12. Glucose-1-phosphatase, EC 3.1.3.10
   D-Glucose 1-phosphate + H2O => Phosphate + D-Glucose  (cytoplasm)

13. Enolase, EC 4.2.1.11
   D-Glycerate 2-phosphate <=> Phosphoenolpyruvate + H2O  (cytoplasm)
   Genes: G_CUJ04885__46__1 or G_CUJ73942__46__1

14. Pyruvate kinase, EC 2.7.1.40
   Phosphoenolpyruvate + H+ + ADP => ATP + Pyruvate  (cytoplasm)
   Genes: G_CUJ62264__46__1

15. Phosphoenolpyruvate synthase, EC 2.7.9.2
   ATP + H2O + Pyruvate => Phosphoenolpyruvate + 2 H+ + Phosphate + AMP  (cytoplasm)
   Genes: G_CUJ15888__46__1 or G_CUJ55234__46__1 or G_CUJ59630__46__1

16. Pyruvate dehydrogenase, EC 1.8.1.4, 1.2.1.51, 1.2.4.1, 2.3.1.12
   NAD+ + Pyruvate + CoA => Acetyl-CoA + NADH + CO2  (cytoplasm)
   Genes: (G_CUJ04197__46__1 or G_CUJ57050__46__1 or G_CUJ57050__46__1 or G_CUJ68968__46__1 or G_CUJ68968__46__1) and G_CUJ68983__46__1 and G_CUJ68996__46__1 and G_CUJ40639__46__1

17. Glucose-1-phosphatase, EC 3.1.3.10
   H2O + D-Glucose 1-phosphate => D-Glucose + Phosphate  (periplasm)

18. Phosphoglycerate mutase, EC 5.4.2.1, 5.4.2.11, 5.4.2.12
   D-Glycerate 2-phosphate <=> 3-Phospho-D-glycerate  (cytoplasm)
   Genes: G_CUJ42796__46__1

19. Glucose-6-phosphate phosphatase, EC 3.1.3.9, 3.1.3.58
   H2O + D-Glucose 6-phosphate => Phosphate + D-Glucose  (cytoplasm)
   Genes: G_CUI53531__46__1

Genes: G_CUI98131__46__1, G_CUJ62264__46__1, G_CUJ04885__46__1, G_CUJ73942__46__1, G_CUI73671__46__1, G_CUJ15888__46__1, G_CUJ55234__46__1, G_CUJ59630__46__1, G_CUI27206__46__1, G_CUI81282__46__1, G_CUI74958__46__1, G_CUI74988__46__1, G_CUJ04197__46__1, G_CUJ57050__46__1, G_CUJ68968__46__1, G_CUJ68983__46__1, G_CUJ68996__46__1, G_CUJ40639__46__1, G_CUJ42796__46__1, G_CUJ11275__46__1, G_CUI29835__46__1, G_CUI29758__46__1, G_CUI44344__46__1, G_CUI53531__46__1